One subsystem of AGORA2 Lactobacillus iners LEAF 3008A a, a genome-scale metabolic model of Lactobacillus iners LEAF 3008A a, version 2.01: 14 reactions and 18 genes.
Reactions are grouped by the subsystem they have in other AGORA2 strains.

1. ATP:D-allose 6-phosphotransferase
   D-Allose + ATP <-> ADP + D-Allose 6-phosphate + H+  (cytoplasm)
   Genes: WP_006730289.1

2. ATP:erythritol 4-phosphotransferase
   ATP + Erythritol <-> ADP + D-Erythritol 4-phosphate  (cytoplasm)
   Genes: WP_006729375.1 or HMPREF9219_RS02720

3. Fucokinase, EC 2.7.1.52
   ATP + L-fucose -> ADP + L-Fucose 1-phosphate + H+  (cytoplasm)
   Genes: pfkB or HMPREF9219_RS02040 or HMPREF9219_RS05335

4. Mannose-6-Phosphate Isomerase, EC 5.3.1.8
   D-Mannose 6-phosphate <-> D-Fructose 6-phosphate  (cytoplasm)
   Genes: HMPREF9219_RS05025 or WP_006733448.1

5. ADP:D-fructose-6-phosphate 1-phosphotransferase
   ADP + D-Fructose 6-phosphate <-> AMP + D-Fructose 1,6-bisphosphate + H+  (cytoplasm)
   Genes: HMPREF9219_RS04620 or WP_006730144.1

6. ITP:D-fructose-6-phosphate 1-phosphotransferase
   D-Fructose 6-phosphate + ITP(3-) <-> D-Fructose 1,6-bisphosphate + H+ + IDP(3-)  (cytoplasm)
   Genes: HMPREF9219_RS03285 or HMPREF9219_RS03280

7. D-Fructose-6-phosphate D-erythrose-4-phosphate-lyase, EC 4.1.2.22
   D-Fructose 6-phosphate + phosphate -> Acetyl phosphate + D-Erythrose 4-phosphate + H2O  (cytoplasm)
   Genes: HMPREF9219_RS04600

8. UTP:D-Fructose-6-Phosphate 1-Phosphotransferase
   D-Fructose 6-phosphate + UTP -> D-Fructose 1,6-bisphosphate + H+ + UDP  (cytoplasm)
   Genes: HMPREF9219_RS03285 or HMPREF9219_RS03280

9. Rhamnulose-1-phosphate aldolase, EC 4.1.2.19
   L-Rhamnulose 1-phosphate <-> Dihydroxyacetone phosphate + (S)-lactaldehyde  (cytoplasm)
   Genes: HMPREF9219_RS04600

10. D-Fructose 1-Phosphate D-Glyceraldehyde-3-Phosphate-Lyase, EC 4.1.2.13
   D-Fructose 1-phosphate <-> Dihydroxyacetone phosphate + D-Glyceraldehyde  (cytoplasm)
   Genes: HMPREF9219_RS01260

11. Triokinase, EC 2.7.1.28
   ATP + D-Glyceraldehyde -> ADP + Glyceraldehyde 3-phosphate + H+  (cytoplasm)
   Genes: HMPREF9219_RS01655

12. xylose isomerase, EC 5.3.1.5
   D-glucose <-> D-Fructose  (cytoplasm)
   Genes: G6Z82_RS04400 or HMPREF9219_RS05005

13. Ketohexokinase, EC 2.7.1.3
   ATP + D-Fructose -> ADP + D-Fructose 1-phosphate + H+  (cytoplasm)
   Genes: HMPREF9219_RS02155

14. UTP:D-Tagatose 6-phosphate 1-phosphotransferase
   D-Tagatose 6-phosphate + UTP <-> H+ + D-Tagatose 1,6-biphosphate + UDP  (cytoplasm)
   Genes: HMPREF9219_RS03280 or HMPREF9219_RS03285

Genes: WP_006730289.1, HMPREF9219_RS04620, WP_006730144.1, WP_006729375.1, HMPREF9219_RS02720, HMPREF9219_RS04600, HMPREF9219_RS01260, pfkB, HMPREF9219_RS02040, HMPREF9219_RS05335, HMPREF9219_RS03285, HMPREF9219_RS03280, HMPREF9219_RS02155, HMPREF9219_RS05025, WP_006733448.1, HMPREF9219_RS01655, G6Z82_RS04400, HMPREF9219_RS05005

Subsystem: Fructose and mannose metabolism